A KEGG organism pathway
Organism: Enterobacter pseudoroggenkampii (Prokaryotes > Bacteria > Enterobacteria > Enterobacter) (part 3 of 10)
The steps and any description are KEGG's general ones. This genome's genes are matched to them by orthology.

## Reaction sequence 16
6. Glutaryl-[acp] methyl ester <=> 3-Ketopimeloyl-[acp] methyl ester. Glutaryl-[acp] methyl ester + Malonyl-[acyl-carrier protein] <=> 3-Ketopimeloyl-[acp] methyl ester + CO2 + Acyl-carrier protein (R10119, EC 2.3.1.179, 2.3.1.41). Catalysed by 3-oxoacyl-[acyl-carrier-protein] synthase I: fabB, QVH39_21780; 3-oxoacyl-[acyl-carrier-protein] synthase II: fabF, QVH39_21795.
7. 3-Ketopimeloyl-[acp] methyl ester <=> 3-Hydroxypimeloyl-[acp] methyl ester. 3-Ketopimeloyl-[acp] methyl ester + NADPH + H+ <=> 3-Hydroxypimeloyl-[acp] methyl ester + NADP+ (R10120, EC 1.1.1.100). Catalysed by 3-oxoacyl-[acyl-carrier protein] reductase: QVH39_05855, fabG, QVH39_21790.
8. 3-Hydroxypimeloyl-[acp] methyl ester <=> Enoylpimeloyl-[acp] methyl ester. 3-Hydroxypimeloyl-[acp] methyl ester <=> Enoylpimeloyl-[acp] methyl ester + H2O (R10121, EC 4.2.1.59). Catalysed by 3-hydroxyacyl-[acyl-carrier-protein] dehydratase: fabZ.
9. Enoylpimeloyl-[acp] methyl ester <=> Pimeloyl-[acyl-carrier protein] methyl ester. Enoylpimeloyl-[acp] methyl ester + NADPH + H+ <=> Pimeloyl-[acyl-carrier protein] methyl ester + NADP+ (R10122, EC 1.3.1.10). Catalysed by enoyl-[acyl-carrier protein] reductase I: fabI.
10. Pimeloyl-[acyl-carrier protein] methyl ester <=> Pimeloyl-[acyl-carrier protein]. Pimeloyl-[acyl-carrier protein] methyl ester + H2O <=> Pimeloyl-[acyl-carrier protein] + Methanol (R09725, EC 3.1.1.85). Catalysed by pimeloyl-[acyl-carrier protein] methyl ester esterase: bioH (QVH39_21595).

## Reaction sequence 17
1. GTP <=> 2,5-Diamino-6-(5-phospho-D-ribosylamino)pyrimidin-4(3H)-one. GTP + 4 H2O <=> Formate + 2,5-Diamino-6-(5-phospho-D-ribosylamino)pyrimidin-4(3H)-one + 2 Orthophosphate (R00425, EC 3.5.4.25). Catalysed by GTP cyclohydrolase II: ribA (QVH39_13050).
2. 2,5-Diamino-6-(5-phospho-D-ribosylamino)pyrimidin-4(3H)-one <=> 5-Amino-6-(5'-phosphoribosylamino)uracil. 2,5-Diamino-6-(5-phospho-D-ribosylamino)pyrimidin-4(3H)-one + H2O <=> 5-Amino-6-(5'-phosphoribosylamino)uracil + Ammonia (R03459, EC 3.5.4.26). Catalysed by diaminohydroxyphosphoribosylaminopyrimidine deaminase / 5-amino-6-(5-phosphoribosylamino)uracil reductase: ribD (QVH39_04755).
3. 5-Amino-6-(5'-phosphoribosylamino)uracil <=> 5-Amino-6-(5'-phospho-D-ribitylamino)uracil. 5-Amino-6-(5'-phospho-D-ribitylamino)uracil + NADP+ <=> 5-Amino-6-(5'-phosphoribosylamino)uracil + NADPH + H+ (R03458, EC 1.1.1.193). Catalysed by diaminohydroxyphosphoribosylaminopyrimidine deaminase / 5-amino-6-(5-phosphoribosylamino)uracil reductase: ribD.
4. 5-Amino-6-(5'-phospho-D-ribitylamino)uracil <=> 5-Amino-6-(1-D-ribitylamino)uracil. 5-Amino-6-(5'-phospho-D-ribitylamino)uracil + H2O <=> 5-Amino-6-(1-D-ribitylamino)uracil + Orthophosphate (R07280, EC 3.1.3.104). Catalysed by FMN hydrolase / 5-amino-6-(5-phospho-D-ribitylamino)uracil phosphatase: QVH39_07060; FMN hydrolase / 5-amino-6-(5-phospho-D-ribitylamino)uracil phosphatase: yigB (QVH39_22275).
5. New starting compound: D-Ribulose 5-phosphate <=> L-3,4-Dihydroxybutan-2-one 4-phosphate. D-Ribulose 5-phosphate <=> L-3,4-Dihydroxybutan-2-one 4-phosphate + Formate (R07281, EC 4.1.99.12). Catalysed by 3,4-dihydroxy 2-butanone 4-phosphate synthase: ribB (QVH39_19725).
6. 5-Amino-6-(1-D-ribitylamino)uracil + L-3,4-Dihydroxybutan-2-one 4-phosphate <=> 6,7-Dimethyl-8-(D-ribityl)lumazine. 5-Amino-6-(1-D-ribitylamino)uracil + L-3,4-Dihydroxybutan-2-one 4-phosphate <=> 6,7-Dimethyl-8-(D-ribityl)lumazine + 2 H2O + Orthophosphate (R04457, EC 2.5.1.78). Catalysed by 6,7-dimethyl-8-ribityllumazine synthase: ribE (QVH39_04760).
7. 6,7-Dimethyl-8-(D-ribityl)lumazine <=> Riboflavin. 2 6,7-Dimethyl-8-(D-ribityl)lumazine <=> Riboflavin + 5-Amino-6-(1-D-ribitylamino)uracil (R00066, EC 2.5.1.9). Catalysed by riboflavin synthase: QVH39_09715.
8. Riboflavin <=> FMN. ATP + Riboflavin <=> ADP + FMN (R00549, EC 2.7.1.26). Catalysed by riboflavin kinase / FMN adenylyltransferase: ribF (QVH39_03300).
9. FMN <=> FAD. ATP + FMN <=> Diphosphate + FAD (R00161, EC 2.7.7.2). Catalysed by riboflavin kinase / FMN adenylyltransferase: ribF.

## Reaction sequence 18
1. Chorismate <=> Isochorismate (R01717, EC 5.4.4.2). Catalysed by isochorismate synthase: entC (QVH39_05810); menaquinone-specific isochorismate synthase: menF (QVH39_16050).
2. Isochorismate <=> 2-Succinyl-5-enolpyruvyl-6-hydroxy-3-cyclohexene-1-carboxylate. Isochorismate + 2-Oxoglutarate <=> 2-Succinyl-5-enolpyruvyl-6-hydroxy-3-cyclohexene-1-carboxylate + CO2 (R08165, EC 2.2.1.9). Catalysed by 2-succinyl-5-enolpyruvyl-6-hydroxy-3-cyclohexene-1-carboxylate synthase: menD (QVH39_16045).
3. 2-Succinyl-5-enolpyruvyl-6-hydroxy-3-cyclohexene-1-carboxylate <=> (1R,6R)-6-Hydroxy-2-succinylcyclohexa-2,4-diene-1-carboxylate. 2-Succinyl-5-enolpyruvyl-6-hydroxy-3-cyclohexene-1-carboxylate <=> (1R,6R)-6-Hydroxy-2-succinylcyclohexa-2,4-diene-1-carboxylate + Pyruvate (R08166, EC 4.2.99.20). Catalysed by 2-succinyl-6-hydroxy-2,4-cyclohexadiene-1-carboxylate synthase: menH (QVH39_16040).
4. (1R,6R)-6-Hydroxy-2-succinylcyclohexa-2,4-diene-1-carboxylate <=> 2-Succinylbenzoate. 2-Succinylbenzoate + H2O <=> (1R,6R)-6-Hydroxy-2-succinylcyclohexa-2,4-diene-1-carboxylate (R04031, EC 4.2.1.113). Catalysed by o-succinylbenzoate synthase: menC (QVH39_16030).
5. 2-Succinylbenzoate <=> 2-Succinylbenzoyl-CoA. ATP + 2-Succinylbenzoate + CoA <=> AMP + Diphosphate + 2-Succinylbenzoyl-CoA (R04030, EC 6.2.1.26). Catalysed by o-succinylbenzoate---CoA ligase: menE (QVH39_16025).
6. 2-Succinylbenzoyl-CoA <=> 1,4-Dihydroxy-2-naphthoyl-CoA. 2-Succinylbenzoyl-CoA <=> 1,4-Dihydroxy-2-naphthoyl-CoA + H2O (R07263, EC 4.1.3.36). Catalysed by naphthoate synthase: menB (QVH39_16035).
7. 1,4-Dihydroxy-2-naphthoyl-CoA <=> 1,4-Dihydroxy-2-naphthoate. 1,4-Dihydroxy-2-naphthoyl-CoA + H2O <=> 1,4-Dihydroxy-2-naphthoate + CoA (R07262, EC 3.1.2.28). Catalysed by 1,4-dihydroxy-2-naphthoyl-CoA hydrolase: menI (QVH39_09485).
8. 1,4-Dihydroxy-2-naphthoate + all-trans-Polyprenyl diphosphate <=> Demethylmenaquinol. all-trans-Polyprenyl diphosphate + 1,4-Dihydroxy-2-naphthoate <=> Demethylmenaquinol + Diphosphate + CO2 (R10757, EC 2.5.1.74). Catalysed by 1,4-dihydroxy-2-naphthoate polyprenyltransferase: menA (QVH39_22670).
9. Demethylmenaquinol <=> Menaquinol. Demethylmenaquinol + S-Adenosyl-L-methionine <=> Menaquinol + S-Adenosyl-L-homocysteine (R09736, EC 2.1.1.163). Catalysed by demethylmenaquinone methyltransferase / 2-methoxy-6-polyprenyl-1,4-benzoquinol methylase: ubiE (QVH39_22180).

## Reaction sequence 19
1. Chorismate <=> 4-Hydroxybenzoate. 4-Hydroxybenzoate + Pyruvate <=> Chorismate (R01302, EC 4.1.3.40). Catalysed by chorismate lyase: ubiC (QVH39_01305).
2. 4-Hydroxybenzoate + all-trans-Polyprenyl diphosphate <=> 4-Hydroxy-3-polyprenylbenzoate. all-trans-Polyprenyl diphosphate + 4-Hydroxybenzoate <=> 4-Hydroxy-3-polyprenylbenzoate + Diphosphate (R05000, EC 2.5.1.39). Catalysed by 4-hydroxybenzoate polyprenyltransferase: ubiA (QVH39_01310).
3. 4-Hydroxy-3-polyprenylbenzoate <=> 2-Polyprenylphenol. 2-Polyprenylphenol + CO2 <=> 4-Hydroxy-3-polyprenylbenzoate (R04985, EC 4.1.1.98). Catalysed by 4-hydroxy-3-polyprenylbenzoate decarboxylase: ubiD (QVH39_22140); flavin prenyltransferase: QVH39_16275, QVH39_18460.
4. 2-Polyprenylphenol <=> 2-Polyprenyl-6-hydroxyphenol. 2-Polyprenylphenol + NADPH + H+ + Oxygen <=> 2-Polyprenyl-6-hydroxyphenol + NADP+ + H2O (R08768, EC 1.14.13.240). Catalysed by 2-polyprenylphenol 6-hydroxylase: ubiI (QVH39_19130).
5. 2-Polyprenyl-6-hydroxyphenol <=> 2-Polyprenyl-6-methoxyphenol. 2-Polyprenyl-6-hydroxyphenol + S-Adenosyl-L-methionine <=> 2-Polyprenyl-6-methoxyphenol + S-Adenosyl-L-homocysteine (R08769, EC 2.1.1.222). Catalysed by 2-polyprenyl-6-hydroxyphenyl methylase / 3-demethylubiquinone-9 3-methyltransferase: ubiG (QVH39_15970).
6. 2-Polyprenyl-6-methoxyphenol <=> 2-Methoxy-6-all-trans-polyprenyl-1,4-benzoquinol. 2-Polyprenyl-6-methoxyphenol + Oxygen <=> 2-Methoxy-6-all-trans-polyprenyl-1,4-benzoquinol + H2O (R12658, EC 1.14.13.-). Catalysed by 2-octaprenyl-6-methoxyphenol hydroxylase: ubiH (QVH39_19135).
7. 2-Methoxy-6-all-trans-polyprenyl-1,4-benzoquinol <=> 5-Methoxy-2-methyl-3-(all-trans-polyprenyl)benzene-1,4-diol. S-Adenosyl-L-methionine + 2-Methoxy-6-all-trans-polyprenyl-1,4-benzoquinol <=> S-Adenosyl-L-homocysteine + 5-Methoxy-2-methyl-3-(all-trans-polyprenyl)benzene-1,4-diol (R09737, EC 2.1.1.201). Catalysed by demethylmenaquinone methyltransferase / 2-methoxy-6-polyprenyl-1,4-benzoquinol methylase: ubiE.
8. 5-Methoxy-2-methyl-3-(all-trans-polyprenyl)benzene-1,4-diol <=> 3-Demethylubiquinol. 5-Methoxy-2-methyl-3-(all-trans-polyprenyl)benzene-1,4-diol + Reduced acceptor + Oxygen <=> 3-Demethylubiquinol + Acceptor + H2O (R12067, EC 1.14.99.60). Catalysed by 3-demethoxyubiquinol 3-hydroxylase: ubiF (QVH39_06130).
9. 3-Demethylubiquinol <=> Ubiquinol. S-Adenosyl-L-methionine + 3-Demethylubiquinol <=> S-Adenosyl-L-homocysteine + Ubiquinol (R12657, EC 2.1.1.64). Catalysed by 2-polyprenyl-6-hydroxyphenyl methylase / 3-demethylubiquinone-9 3-methyltransferase: ubiG.

## Reaction sequence 20
1. D-Glyceraldehyde 3-phosphate + Pyruvate <=> 1-Deoxy-D-xylulose 5-phosphate. Pyruvate + D-Glyceraldehyde 3-phosphate <=> 1-Deoxy-D-xylulose 5-phosphate + CO2 (R05636, EC 2.2.1.7). Catalysed by 1-deoxy-D-xylulose-5-phosphate synthase: dxs (QVH39_04780).
2. 1-Deoxy-D-xylulose 5-phosphate <=> 2-C-Methyl-D-erythritol 4-phosphate. 2-C-Methyl-D-erythritol 4-phosphate + NADP+ <=> 1-Deoxy-D-xylulose 5-phosphate + NADPH + H+ (R05688, EC 1.1.1.267). Catalysed by 1-deoxy-D-xylulose-5-phosphate reductoisomerase: ispC (QVH39_03995).
3. 2-C-Methyl-D-erythritol 4-phosphate <=> 4-(Cytidine 5'-diphospho)-2-C-methyl-D-erythritol. 2-C-Methyl-D-erythritol 4-phosphate + CTP <=> 4-(Cytidine 5'-diphospho)-2-C-methyl-D-erythritol + Diphosphate (R05633, EC 2.7.7.60). Catalysed by 2-C-methyl-D-erythritol 4-phosphate cytidylyltransferase: ispD (QVH39_18515).
4. 4-(Cytidine 5'-diphospho)-2-C-methyl-D-erythritol <=> 2-Phospho-4-(cytidine 5'-diphospho)-2-C-methyl-D-erythritol. 4-(Cytidine 5'-diphospho)-2-C-methyl-D-erythritol + ATP <=> 2-Phospho-4-(cytidine 5'-diphospho)-2-C-methyl-D-erythritol + ADP (R05634, EC 2.7.1.148). Catalysed by 4-diphosphocytidyl-2-C-methyl-D-erythritol kinase: ispE (QVH39_13470).
5. 2-Phospho-4-(cytidine 5'-diphospho)-2-C-methyl-D-erythritol <=> 2-C-Methyl-D-erythritol 2,4-cyclodiphosphate. 2-Phospho-4-(cytidine 5'-diphospho)-2-C-methyl-D-erythritol <=> 2-C-Methyl-D-erythritol 2,4-cyclodiphosphate + CMP (R05637, EC 4.6.1.12). Catalysed by 2-C-methyl-D-erythritol 2,4-cyclodiphosphate synthase: ispF (QVH39_18510).
6. 2-C-Methyl-D-erythritol 2,4-cyclodiphosphate <=> 1-Hydroxy-2-methyl-2-butenyl 4-diphosphate. 2-C-Methyl-D-erythritol 2,4-cyclodiphosphate + 2 Reduced ferredoxin <=> 1-Hydroxy-2-methyl-2-butenyl 4-diphosphate + H2O + 2 Oxidized ferredoxin (R08689, EC 1.17.7.1). Catalysed by (E)-4-hydroxy-3-methylbut-2-enyl-diphosphate synthase: ispG (QVH39_17265). Alternatively: 1-Hydroxy-2-methyl-2-butenyl 4-diphosphate + H2O + Oxidized flavodoxin <=> 2-C-Methyl-D-erythritol 2,4-cyclodiphosphate + Reduced flavodoxin (R10859, EC 1.17.7.3). Catalysed by (E)-4-hydroxy-3-methylbut-2-enyl-diphosphate synthase: ispG.
7. 1-Hydroxy-2-methyl-2-butenyl 4-diphosphate <=> Isopentenyl diphosphate. 1-Hydroxy-2-methyl-2-butenyl 4-diphosphate + 2 Reduced ferredoxin + 2 H+ <=> Isopentenyl diphosphate + 2 Oxidized ferredoxin + H2O (R05884, EC 1.17.7.4). Catalysed by 4-hydroxy-3-methylbut-2-en-1-yl diphosphate reductase: ispH (QVH39_03320).
8. Isopentenyl diphosphate <=> Dimethylallyl diphosphate (R01123, EC 5.3.3.2). Catalysed by isopentenyl-diphosphate Delta-isomerase: idi (QVH39_19045).

## Reaction sequence 21
1. Phenylacetic acid <=> Phenylacetyl-CoA. ATP + Phenylacetic acid + CoA <=> AMP + Diphosphate + Phenylacetyl-CoA (R02539, EC 6.2.1.30). Catalysed by phenylacetate-CoA ligase: paaK (QVH39_10645).
2. Phenylacetyl-CoA <=> 2-(1,2-Epoxy-1,2-dihydrophenyl)acetyl-CoA. Phenylacetyl-CoA + Oxygen + NADPH + H+ <=> 2-(1,2-Epoxy-1,2-dihydrophenyl)acetyl-CoA + H2O + NADP+ (R09838, EC 1.14.13.149). Catalysed by ring-1,2-phenylacetyl-CoA epoxidase subunit PaaA: paaA (QVH39_10595); ring-1,2-phenylacetyl-CoA epoxidase subunit PaaB: paaB (QVH39_10600); ring-1,2-phenylacetyl-CoA epoxidase subunit PaaC: paaC (QVH39_10605); ring-1,2-phenylacetyl-CoA epoxidase subunit PaaD: paaD (QVH39_10610); ring-1,2-phenylacetyl-CoA epoxidase subunit PaaE: paaE (QVH39_10615).
3. 2-(1,2-Epoxy-1,2-dihydrophenyl)acetyl-CoA <=> 2-Oxepin-2(3H)-ylideneacetyl-CoA (R09837, EC 5.3.3.18). Catalysed by 2-(1,2-epoxy-1,2-dihydrophenyl)acetyl-CoA isomerase: paaG (QVH39_10625).
4. 2-Oxepin-2(3H)-ylideneacetyl-CoA <=> 3-Oxo-5,6-dehydrosuberyl-CoA semialdehyde. 2-Oxepin-2(3H)-ylideneacetyl-CoA + H2O <=> 3-Oxo-5,6-dehydrosuberyl-CoA semialdehyde (R09836, EC 3.3.2.12). Catalysed by oxepin-CoA hydrolase / 3-oxo-5,6-dehydrosuberyl-CoA semialdehyde dehydrogenase: paaZ (QVH39_10590).
5. 3-Oxo-5,6-dehydrosuberyl-CoA semialdehyde <=> 3-Oxo-5,6-dehydrosuberyl-CoA. 3-Oxo-5,6-dehydrosuberyl-CoA semialdehyde + NADP+ + H2O <=> 3-Oxo-5,6-dehydrosuberyl-CoA + NADPH + H+ (R09820, EC 1.2.1.91). Catalysed by oxepin-CoA hydrolase / 3-oxo-5,6-dehydrosuberyl-CoA semialdehyde dehydrogenase: paaZ.
6. 3-Oxo-5,6-dehydrosuberyl-CoA <=> 5-Carboxy-2-pentenoyl-CoA. 3-Oxo-5,6-dehydrosuberyl-CoA + CoA <=> 5-Carboxy-2-pentenoyl-CoA + Acetyl-CoA (R09839, EC 2.3.1.223). Catalysed by 3-oxo-5,6-didehydrosuberyl-CoA/3-oxoadipyl-CoA thiolase: pcaF (QVH39_10640); 2-(1,2-epoxy-1,2-dihydrophenyl)acetyl-CoA isomerase: paaG.
7. 5-Carboxy-2-pentenoyl-CoA <=> (3S)-3-Hydroxyadipyl-CoA. 5-Carboxy-2-pentenoyl-CoA + H2O <=> (3S)-3-Hydroxyadipyl-CoA (R06942, EC 4.2.1.17). Catalysed by enoyl-CoA hydratase: paaF; 3-hydroxyacyl-CoA dehydrogenase / enoyl-CoA hydratase / 3-hydroxybutyryl-CoA epimerase: fadJ; 3-hydroxyacyl-CoA dehydrogenase / enoyl-CoA hydratase / 3-hydroxybutyryl-CoA epimerase / enoyl-CoA isomerase: fadB.
8. (3S)-3-Hydroxyadipyl-CoA <=> 3-Oxoadipyl-CoA. (3S)-3-Hydroxyadipyl-CoA + NAD+ <=> 3-Oxoadipyl-CoA + NADH + H+ (R06941, EC 1.1.1.157, 1.1.1.35). Catalysed by 3-hydroxybutyryl-CoA dehydrogenase: paaH (QVH39_10630); 3-hydroxyacyl-CoA dehydrogenase / enoyl-CoA hydratase / 3-hydroxybutyryl-CoA epimerase: fadJ; 3-hydroxyacyl-CoA dehydrogenase / enoyl-CoA hydratase / 3-hydroxybutyryl-CoA epimerase / enoyl-CoA isomerase: fadB.
9. 3-Oxoadipyl-CoA <=> Succinyl-CoA. Succinyl-CoA + Acetyl-CoA <=> CoA + 3-Oxoadipyl-CoA (R00829, EC 2.3.1.16, 2.3.1.174). Catalysed by acetyl-CoA acyltransferase: fadI, fadA; 3-oxo-5,6-didehydrosuberyl-CoA/3-oxoadipyl-CoA thiolase: pcaF.

## Reaction sequence 22 (genes listed for only part of it)
1. Sulfur-carrier protein <=> Adenylyl-[sulfur-carrier protein]. Sulfur-carrier protein + ATP <=> Adenylyl-[sulfur-carrier protein] + Diphosphate (R07459, EC 2.7.7.73). Catalysed by sulfur carrier protein ThiS adenylyltransferase: QVH39_01085.
2. Adenylyl-[sulfur-carrier protein] <=> Thiocarboxy-[sulfur-carrier protein]. [Enzyme]-S-sulfanylcysteine + Adenylyl-[sulfur-carrier protein] + Reduced acceptor <=> AMP + Thiocarboxy-[sulfur-carrier protein] + [Enzyme]-cysteine + Acceptor (R07461, EC 2.8.1.4). Catalysed by tRNA uracil 4-sulfurtransferase: thiI (QVH39_04795).
3. New starting compound: L-Tyrosine <=> Iminoglycine. L-Tyrosine + S-Adenosyl-L-methionine + Reduced acceptor <=> Iminoglycine + 4-Cresol + 5'-Deoxyadenosine + L-Methionine + Acceptor (R10246, EC 4.1.99.19). Catalysed by 2-iminoacetate synthase: thiH (QVH39_01070).
4. 1-Deoxy-D-xylulose 5-phosphate + Iminoglycine + Thiocarboxy-[sulfur-carrier protein] <=> 2-[(2R,5Z)-2-Carboxy-4-methylthiazol-5(2H)-ylidene]ethyl phosphate. 1-Deoxy-D-xylulose 5-phosphate + Iminoglycine + Thiocarboxy-[sulfur-carrier protein] <=> 2-[(2R,5Z)-2-Carboxy-4-methylthiazol-5(2H)-ylidene]ethyl phosphate + Sulfur-carrier protein + 2 H2O (R10247, EC 2.8.1.10). Catalysed by thiazole synthase: thiG (QVH39_01075).
5. 2-[(2R,5Z)-2-Carboxy-4-methylthiazol-5(2H)-ylidene]ethyl phosphate <=> 2-(2-Carboxy-4-methylthiazol-5-yl)ethyl phosphate. Reaction R09977. No gene is listed for this step.
6. New starting compound: Aminoimidazole ribotide <=> 4-Amino-2-methyl-5-(phosphooxymethyl)pyrimidine. Aminoimidazole ribotide + S-Adenosyl-L-methionine <=> 4-Amino-2-methyl-5-(phosphooxymethyl)pyrimidine + 5'-Deoxyadenosine + L-Methionine + Formate + CO (R03472, EC 4.1.99.17). Catalysed by phosphomethylpyrimidine synthase: thiC (QVH39_01095).
7. 4-Amino-2-methyl-5-(phosphooxymethyl)pyrimidine <=> 4-Amino-5-hydroxymethyl-2-methylpyrimidine diphosphate. ATP + 4-Amino-2-methyl-5-(phosphooxymethyl)pyrimidine <=> ADP + 4-Amino-5-hydroxymethyl-2-methylpyrimidine diphosphate (R04509, EC 2.7.4.7). Catalysed by hydroxymethylpyrimidine/phosphomethylpyrimidine kinase: thiD (QVH39_15455).
8. 4-Amino-5-hydroxymethyl-2-methylpyrimidine diphosphate + 2-(2-Carboxy-4-methylthiazol-5-yl)ethyl phosphate <=> Thiamin monophosphate. 4-Amino-5-hydroxymethyl-2-methylpyrimidine diphosphate + 2-(2-Carboxy-4-methylthiazol-5-yl)ethyl phosphate <=> Thiamin monophosphate + Diphosphate + CO2 (R10712, EC 2.5.1.3). Catalysed by thiamine-phosphate pyrophosphorylase: thiE (QVH39_01090).
9. Thiamin monophosphate <=> Thiamin diphosphate. ATP + Thiamin monophosphate <=> ADP + Thiamin diphosphate (R00617, EC 2.7.4.16). Catalysed by thiamine-monophosphate kinase: thiL (QVH39_04770), QVH39_17180.

## Reaction sequence 23
1. ADP <=> dADP. dADP + Thioredoxin disulfide + H2O <=> Thioredoxin + ADP (R02017, EC 1.17.4.1). Catalysed by ribonucleoside-diphosphate reductase alpha chain: nrdA (QVH39_15975), nrdE (QVH39_18095); ribonucleoside-diphosphate reductase beta chain: nrdB (QVH39_15980), nrdF (QVH39_18100).
2. dADP <=> dATP. ATP + dADP <=> ADP + dATP (R01137, EC 2.7.4.6). Catalysed by nucleoside-diphosphate kinase: ndk (QVH39_17280).
3. New starting compound: GDP <=> dGDP. dGDP + Thioredoxin disulfide + H2O <=> GDP + Thioredoxin (R02019, EC 1.17.4.1). Catalysed by ribonucleoside-diphosphate reductase alpha chain: nrdA, nrdE; ribonucleoside-diphosphate reductase beta chain: nrdB, nrdF.
4. dGDP <=> dGTP. ATP + dGDP <=> ADP + dGTP (R01857, EC 2.7.4.6). Catalysed by nucleoside-diphosphate kinase: ndk.
5. New starting compound: CDP <=> dCDP. dCDP + Thioredoxin disulfide + H2O <=> Thioredoxin + CDP (R02024, EC 1.17.4.1). Catalysed by ribonucleoside-diphosphate reductase alpha chain: nrdA, nrdE; ribonucleoside-diphosphate reductase beta chain: nrdB, nrdF.
6. dCDP <=> dCTP. ATP + dCDP <=> ADP + dCTP (R02326, EC 2.7.4.6). Catalysed by nucleoside-diphosphate kinase: ndk.
7. New starting compound: UDP <=> dUDP. dUDP + Thioredoxin disulfide + H2O <=> Thioredoxin + UDP (R02018, EC 1.17.4.1). Catalysed by ribonucleoside-diphosphate reductase alpha chain: nrdA, nrdE; ribonucleoside-diphosphate reductase beta chain: nrdB, nrdF.
8. dUDP <=> dUTP. ATP + dUDP <=> ADP + dUTP (R02331, EC 2.7.4.6). Catalysed by nucleoside-diphosphate kinase: ndk.

## Reaction sequence 24
1. Oxaloacetate <=> Phosphoenolpyruvate. ATP + Oxaloacetate <=> ADP + Phosphoenolpyruvate + CO2 (R00341, EC 4.1.1.49). Catalysed by phosphoenolpyruvate carboxykinase (ATP): pckA (QVH39_21550).
2. Phosphoenolpyruvate <=> 2-Phospho-D-glycerate. Reaction R00658 (eno), as in step 9 of reaction sequence 12.
3. 2-Phospho-D-glycerate <=> 3-Phospho-D-glycerate. Reaction R01518 (gpmA, gpmM, gpmB), as in step 8 of reaction sequence 12.
4. 3-Phospho-D-glycerate <=> 3-Phospho-D-glyceroyl phosphate. Reaction R01512 (pgk), as in step 7 of reaction sequence 12.
5. 3-Phospho-D-glyceroyl phosphate <=> D-Glyceraldehyde 3-phosphate. Reaction R01061 (gapA, gap), as in step 6 of reaction sequence 12.
6. D-Glyceraldehyde 3-phosphate <=> Glycerone phosphate. Reaction R01015 (tpiA), as in step 5 of reaction sequence 12.
7. Glycerone phosphate + D-Glyceraldehyde 3-phosphate <=> D-Fructose 1,6-bisphosphate. Reaction R01068 (QVH39_01665, fbaA, fbaB), as in step 4 of reaction sequence 12.
8. D-Fructose 1,6-bisphosphate <=> D-Fructose 6-phosphate. D-Fructose 1,6-bisphosphate + H2O <=> D-Fructose 6-phosphate + Orthophosphate (R00762, EC 3.1.3.11). Catalysed by fructose-1,6-bisphosphatase II: glpX (QVH39_22695); fructose-1,6-bisphosphatase I: fbp (QVH39_02370).

## Reaction sequence 25
1. L-Glutamyl-tRNA(Glu) <=> (S)-4-Amino-5-oxopentanoate. Reaction R04109 (hemA), as in step 2 of reaction sequence 9.
2. (S)-4-Amino-5-oxopentanoate <=> 5-Aminolevulinate. Reaction R02272 (hemL), as in step 3 of reaction sequence 9.
3. 5-Aminolevulinate <=> Porphobilinogen. Reaction R00036 (hemB), as in step 4 of reaction sequence 9.
4. Porphobilinogen <=> Hydroxymethylbilane. Reaction R00084 (hemC), as in step 5 of reaction sequence 9.
5. Hydroxymethylbilane <=> Uroporphyrinogen III. Reaction R03165 (hemD), as in step 6 of reaction sequence 9.
6. Uroporphyrinogen III <=> Precorrin 2. 2 S-Adenosyl-L-methionine + Uroporphyrinogen III <=> 2 S-Adenosyl-L-homocysteine + Precorrin 2 (R03194, EC 2.1.1.107). Catalysed by uroporphyrin-III C-methyltransferase / precorrin-2 dehydrogenase / sirohydrochlorin ferrochelatase: cysG (QVH39_18545), cysG (QVH39_21450); uroporphyrin-III C-methyltransferase: cobA (QVH39_07920); uroporphyrin-III C-methyltransferase: hemX (QVH39_22320).
7. Precorrin 2 <=> Sirohydrochlorin. Precorrin 2 + NAD+ <=> Sirohydrochlorin + NADH + H+ (R03947, EC 1.3.1.76). Catalysed by uroporphyrin-III C-methyltransferase / precorrin-2 dehydrogenase / sirohydrochlorin ferrochelatase: cysG.
8. Sirohydrochlorin <=> Siroheme. Siroheme + 2 H+ <=> Fe2+ + Sirohydrochlorin (R02864, EC 4.99.1.4). Catalysed by uroporphyrin-III C-methyltransferase / precorrin-2 dehydrogenase / sirohydrochlorin ferrochelatase: cysG.

## Reaction sequence 26
1. Chorismate <=> 4-Hydroxybenzoate. Reaction R01302 (ubiC), as in step 1 of reaction sequence 19.
2. 4-Hydroxybenzoate + all-trans-Polyprenyl diphosphate <=> 4-Hydroxy-3-polyprenylbenzoate. Reaction R05000 (ubiA), as in step 2 of reaction sequence 19.
3. 4-Hydroxy-3-polyprenylbenzoate <=> 2-Polyprenylphenol. Reaction R04985 (ubiD, QVH39_16275, QVH39_18460), as in step 3 of reaction sequence 19.
4. 2-Polyprenylphenol <=> 2-Polyprenyl-6-hydroxyphenol. 2-Polyprenylphenol + Prephenate + Acceptor <=> 2-Polyprenyl-6-hydroxyphenol + Phenylpyruvate + CO2 + Reduced acceptor (R13439, EC 1.97.1.15). Catalysed by 2-(all-trans-polyprenyl)phenol 6-hydroxylase (prephenate) UbiU: QVH39_20430; 2-(all-trans-polyprenyl)phenol 6-hydroxylase (prephenate) UbiV: QVH39_20435.
5. 2-Polyprenyl-6-hydroxyphenol <=> 2-Polyprenyl-6-methoxyphenol. Reaction R08769 (ubiG), as in step 5 of reaction sequence 19.
6. 2-Polyprenyl-6-methoxyphenol <=> 2-Methoxy-6-all-trans-polyprenyl-1,4-benzoquinol. 2-Polyprenyl-6-methoxyphenol + Prephenate + Acceptor <=> 2-Methoxy-6-all-trans-polyprenyl-1,4-benzoquinol + Phenylpyruvate + CO2 + Reduced acceptor (R13440, EC 1.97.1.15). Catalysed by 2-(all-trans-polyprenyl)phenol 6-hydroxylase (prephenate) UbiU: QVH39_20430; 2-(all-trans-polyprenyl)phenol 6-hydroxylase (prephenate) UbiV: QVH39_20435.
7. 2-Methoxy-6-all-trans-polyprenyl-1,4-benzoquinol <=> 5-Methoxy-2-methyl-3-(all-trans-polyprenyl)benzene-1,4-diol. Reaction R09737 (ubiE), as in step 7 of reaction sequence 19.
8. 5-Methoxy-2-methyl-3-(all-trans-polyprenyl)benzene-1,4-diol <=> 3-Demethylubiquinol. 5-Methoxy-2-methyl-3-(all-trans-polyprenyl)benzene-1,4-diol + Prephenate + Acceptor <=> 3-Demethylubiquinol + Phenylpyruvate + CO2 + Reduced acceptor (R13441, EC 1.97.1.15). Catalysed by 2-(all-trans-polyprenyl)phenol 6-hydroxylase (prephenate) UbiU: QVH39_20430; 2-(all-trans-polyprenyl)phenol 6-hydroxylase (prephenate) UbiV: QVH39_20435.
9. 3-Demethylubiquinol <=> Ubiquinol. Reaction R12657 (ubiG), as in step 9 of reaction sequence 19.

## Reaction sequence 27
1. GTP <=> Formamidopyrimidine nucleoside triphosphate. Reaction R00428 (folE), as in step 1 of reaction sequence 3.
2. Formamidopyrimidine nucleoside triphosphate <=> 2,5-Diaminopyrimidine nucleoside triphosphate. Reaction R05046 (folE), as in step 2 of reaction sequence 3.
3. 2,5-Diaminopyrimidine nucleoside triphosphate <=> 2,5-Diamino-6-(5'-triphosphoryl-3',4'-trihydroxy-2'-oxopentyl)-amino-4-oxopyrimidine. Reaction R05048 (folE), as in step 3 of reaction sequence 3.
4. 2,5-Diamino-6-(5'-triphosphoryl-3',4'-trihydroxy-2'-oxopentyl)-amino-4-oxopyrimidine <=> 7,8-Dihydroneopterin 3'-triphosphate. Reaction R04639 (folE), as in step 4 of reaction sequence 3.
5. 7,8-Dihydroneopterin 3'-triphosphate <=> 6-Carboxy-5,6,7,8-tetrahydropterin. 7,8-Dihydroneopterin 3'-triphosphate + H2O <=> 6-Carboxy-5,6,7,8-tetrahydropterin + Acetaldehyde + Triphosphate (R09959, EC 4.1.2.50). Catalysed by 6-pyruvoyltetrahydropterin/6-carboxytetrahydropterin synthase: queD (QVH39_18570).
6. 6-Carboxy-5,6,7,8-tetrahydropterin <=> 7-Carboxy-7-carbaguanine. 6-Carboxy-5,6,7,8-tetrahydropterin <=> 7-Carboxy-7-carbaguanine + Ammonia (R10002, EC 4.3.99.3). Catalysed by 7-carboxy-7-deazaguanine synthase: queE (QVH39_18575).
7. 7-Carboxy-7-carbaguanine <=> 7-Cyano-7-carbaguanine. 2 ATP + Ammonia + 7-Carboxy-7-carbaguanine <=> 2 AMP + 2 Diphosphate + 7-Cyano-7-carbaguanine (R09978, EC 6.3.4.20). Catalysed by 7-cyano-7-deazaguanine synthase: queC (QVH39_04910).
8. 7-Cyano-7-carbaguanine <=> 7-Aminomethyl-7-carbaguanine. 7-Aminomethyl-7-carbaguanine + 2 NADP+ <=> 7-Cyano-7-carbaguanine + 2 NADPH + 2 H+ (R07605, EC 1.7.1.13). Catalysed by 7-cyano-7-deazaguanine reductase: queF (QVH39_18670).

## Reaction sequence 28
1. Phosphoenolpyruvate + D-Erythrose 4-phosphate <=> 2-Dehydro-3-deoxy-D-arabino-heptonate 7-phosphate. Phosphoenolpyruvate + D-Erythrose 4-phosphate + H2O <=> 2-Dehydro-3-deoxy-D-arabino-heptonate 7-phosphate + Orthophosphate (R01826, EC 2.5.1.54). Catalysed by 3-deoxy-7-phosphoheptulonate synthase: aroG (QVH39_06470), aroH (QVH39_09445), aroF (QVH39_17655).
2. 2-Dehydro-3-deoxy-D-arabino-heptonate 7-phosphate <=> 3-Dehydroquinate. 2-Dehydro-3-deoxy-D-arabino-heptonate 7-phosphate <=> 3-Dehydroquinate + Orthophosphate (R03083, EC 4.2.3.4). Catalysed by 3-dehydroquinate synthase: aroB (QVH39_21485).
3. 3-Dehydroquinate <=> 3-Dehydroshikimate. 3-Dehydroquinate <=> 3-Dehydroshikimate + H2O (R03084, EC 4.2.1.10). Catalysed by 3-dehydroquinate dehydratase II: aroQ (QVH39_20905).
4. 3-Dehydroshikimate <=> Shikimate. Shikimate + NADP+ <=> 3-Dehydroshikimate + NADPH + H+ (R02413, EC 1.1.1.25). Catalysed by shikimate dehydrogenase: aroE (QVH39_21040).
5. Shikimate <=> Shikimate 3-phosphate. ATP + Shikimate <=> ADP + Shikimate 3-phosphate (R02412, EC 2.7.1.71). Catalysed by shikimate kinase: aroL (QVH39_04620), aroK (QVH39_21490).
6. Shikimate 3-phosphate <=> 5-O-(1-Carboxyvinyl)-3-phosphoshikimate. Phosphoenolpyruvate + Shikimate 3-phosphate <=> Orthophosphate + 5-O-(1-Carboxyvinyl)-3-phosphoshikimate (R03460, EC 2.5.1.19). Catalysed by 3-phosphoshikimate 1-carboxyvinyltransferase: aroA (QVH39_07495).
7. 5-O-(1-Carboxyvinyl)-3-phosphoshikimate <=> Chorismate. 5-O-(1-Carboxyvinyl)-3-phosphoshikimate <=> Chorismate + Orthophosphate (R01714, EC 4.2.3.5). Catalysed by chorismate synthase: aroC (QVH39_16365).

## Reaction sequence 29
1. D-Erythrose 4-phosphate <=> 4-Phospho-D-erythronate. D-Erythrose 4-phosphate + NAD+ + H2O <=> 4-Phospho-D-erythronate + NADH + H+ (R01825, EC 1.2.1.72). Catalysed by D-erythrose 4-phosphate dehydrogenase: epd (QVH39_19205).
2. 4-Phospho-D-erythronate <=> 2-Oxo-3-hydroxy-4-phosphobutanoate. 4-Phospho-D-erythronate + NAD+ <=> 2-Oxo-3-hydroxy-4-phosphobutanoate + NADH + H+ (R04210, EC 1.1.1.290). Catalysed by erythronate-4-phosphate dehydrogenase: pdxB (QVH39_16320).
3. 2-Oxo-3-hydroxy-4-phosphobutanoate <=> O-Phospho-4-hydroxy-L-threonine. O-Phospho-4-hydroxy-L-threonine + 2-Oxoglutarate <=> 2-Oxo-3-hydroxy-4-phosphobutanoate + L-Glutamate (R05085, EC 2.6.1.52). Catalysed by phosphoserine aminotransferase: serC (QVH39_07490).
4. O-Phospho-4-hydroxy-L-threonine <=> 2-Amino-3-oxo-4-phosphonooxybutyrate. O-Phospho-4-hydroxy-L-threonine + NAD+ <=> 2-Amino-3-oxo-4-phosphonooxybutyrate + NADH + H+ (R05681, EC 1.1.1.262). Catalysed by 4-hydroxythreonine-4-phosphate dehydrogenase: pdxA (QVH39_03375).
5. 2-Amino-3-oxo-4-phosphonooxybutyrate <=> 3-Amino-2-oxopropyl phosphate. 2-Amino-3-oxo-4-phosphonooxybutyrate <=> 3-Amino-2-oxopropyl phosphate + CO2 (R07406, EC 1.1.1.262). Catalysed by 4-hydroxythreonine-4-phosphate dehydrogenase: pdxA.
6. 3-Amino-2-oxopropyl phosphate <=> Pyridoxine phosphate. 3-Amino-2-oxopropyl phosphate + 1-Deoxy-D-xylulose 5-phosphate <=> Pyridoxine phosphate + Orthophosphate + 2 H2O (R05838, EC 2.6.99.2). Catalysed by pyridoxine 5-phosphate synthase: pdxJ (QVH39_17475).

Name of this pathway: Metabolic pathways - Enterobacter pseudoroggenkampii
KEGG pathway epu01100
